Roseibacterium-elongatum (paromita98/RECONSTRUCTION-OF-GENOME-SCALE-METABOLIC-MODEL): flavonoid di-C-glucosylation
Organism: Roseicyclus elongatus
6 reactions and 3 genes.

1. 4-Coumarate:CoA ligase (AMP-forming), EC 6.2.1.12
   ATP + CoA + 4-Coumarate → PPi + H+ + AMP + 4-Coumaroyl-CoA  (cytosol)

2. Caffeate:CoA ligase (AMP-forming), EC 6.2.1.12
   ATP + CoA + Caffeate → PPi + H+ + AMP + Caffeoyl-CoA  (cytosol)

3. Ferulate:CoA ligase (AMP-forming), EC 6.2.1.34
   ATP + CoA + Ferulate → PPi + H+ + AMP + Feruloyl-CoA  (cytosol)
   Genes: NZ_CP004372_1_176562_175000 or NZ_CP004372_1_564909_566279 or NZ_CP004372_1_686528_685026

4. Sinapate:CoA ligase (AMP-forming), EC 6.2.1.12
   ATP + CoA + Sinapate → PPi + H+ + AMP + Sinapoyl-CoA  (cytosol)

5. trans-Cinnamate:CoA ligase (AMP-forming), EC 6.2.1.12
   ATP + CoA + (E)-Cinnamate → PPi + H+ + AMP + Cinnamoyl-CoA  (cytosol)

6. 4-coumarate:CoA ligase (AMP-forming), EC 6.2.1.12
   ATP + CoA + 5-Hydroxyferulate → PPi + AMP + 5-Hydroxyferuloyl-CoA  (cytosol)